Methylacidiphylum fumariolicum Pic - GEMv1.0.2 (cristalzucsd/Methylacidiphilum_fumariolicum): Pyrimidine catabolism
Organism: an organism or community that the file does not name
4 reactions and 2 genes.
The model file names no subsystems; reactions are grouped by the subsystem or pathway that their identifiers have in BiGG, VMH, KEGG or MetaCyc, so a group may be only a fragment of its pathway.

reaction | equation | compartment | EC | gene rule | PMID
Dihydrothymin dehydrogenase (NADP) | NADPH + H+ + thymine => 5,6-dihydrothymine + NADP+ | cytosol | 1.3.1.2 | preA [KZZ20_RS06810] | -
Dihydrouracil dehydrogenase (NADP) | NADPH + H+ + uracil => 5,6-dihydrouracil + NADP+ | cytosol | 1.3.1.2 | preA [KZZ20_RS06810] | -
Dihydropyrimidinase (5,6-dihydrouracil) | 5,6-dihydrouracil + H2O => H+ + 3-ureidopropanoate | cytosol | 3.5.2.2 | hydA [KZZ20_RS06805] | -
B-ureidopropionase | 2 H+ + H2O + 3-ureidopropanoate => ammonium + beta-alanine + CO2 | cytosol | 3.5.1.6 | - | -

Genes: preA, hydA